Cardiolipin Biosynthesis CL(15:0/i-18:0/18:2(9Z,11Z)/22:0) (SMP0301351)

Organism: Mus musculus
Category: Metabolite Pathway / Metabolic

Summary:
Cardiolipin (CL) is an important component of the inner mitochondrial membrane where it constitutes about 20% of the total lipid composition. It is essential for the optimal function of numerous enzymes that are involved in mitochondrial energy metabolism (Wikipedia). Cardiolipin biosynthesis occurs mainly in the mitochondria, but there also exists an alternative synthesis route for CDP-diacylglycerol that takes place in the endoplasmic reticulum. This second route may supplement this pathway. All membrane-localized enzymes are coloured dark green in the image. First, dihydroxyacetone phosphate (or glycerone phosphate) from glycolysis is used by the cytosolic enzyme glycerol-3-phosphate dehydrogenase [NAD(+)] to synthesize sn-glycerol 3-phosphate. Second, the mitochondrial outer membrane enzyme glycerol-3-phosphate acyltransferase esterifies an acyl-group to the sn-1 position of sn-glycerol 3-phosphate to form 1-acyl-sn-glycerol 3-phosphate (lysophosphatidic acid or LPA). Third, the enzyme 1-acyl-sn-glycerol-3-phosphate acyltransferase converts LPA into phosphatidic acid (PA or 1,2-diacyl-sn-glycerol 3-phosphate) by esterifying an acyl-group to the sn-2 position of the glycerol backbone. PA is then transferred to the inner mitochondrial membrane to continue cardiolipin synthesis. Fourth, magnesium-dependent phosphatidate cytidylyltransferase catalyzes the conversion of PA into CDP-diacylglycerol. Fifth, CDP-diacylglycerol--glycerol-3-phosphate 3-phosphatidyltransferase synthesizes phosphatidylglycerophosphate (PGP). Sixth, phosphatidylglycerophosphatase and protein-tyrosine phosphatase dephosphorylates PGP to form phosphatidylglycerol (PG). Last, cardiolipin synthase catalyzes the synthesis of cardiolipin by transferring a phosphatidyl group from a second CDP-diacylglycerol to PG. It requires a divalent metal cation cofactor.

References:
PMID 3027100, PMID 3755721, PMID 3015943, PMID 1721057, PMID 16682971, PMID 16141072